Model Exported from COBRA Toolbox (emilpaulitz/PCM): MetaCyc:purine deoxyribonucleosides salvage
Organism: an organism or community that the file does not name
3 reactions and 2 genes.

reaction | equation | compartment | EC | gene rule | PMID
R01547: ATP:dAMP phosphotransferase | Adenosine 5-triphosphate + dAMP <=> Adenosine 5-diphosphate + dADP | chloroplast | 2.7.4.3 | LOC25488395 | -
R01137: ATP:dADP phosphotransferase | Adenosine 5-triphosphate + dADP => Adenosine 5-diphosphate + dATP | chloroplast | 2.7.4.6 | LOC11407961 | -
R01857: ATP:dGDP phosphotransferase | Adenosine 5-triphosphate + H+, proton + dGDP => Adenosine 5-diphosphate + dGTP | chloroplast | 2.7.4.6 | LOC11407961 | -

Genes: LOC11407961, LOC25488395